# Cardiolipin Biosynthesis CL(8:0/13:0/i-14:0/a-17:0) (SMP0669164)

Organism: Rattus norvegicus
Category: Metabolite Pathway / Metabolic
Propagated by homology from SMP0227776

## Summary
Cardiolipin (CL) is an important component of the inner mitochondrial membrane where it constitutes about 20% of the total lipid composition. It is essential for the optimal function of numerous enzymes that are involved in mitochondrial energy metabolism (Wikipedia). Cardiolipin biosynthesis occurs mainly in the mitochondria, but there also exists an alternative synthesis route for CDP-diacylglycerol that takes place in the endoplasmic reticulum. This second route may supplement this pathway. All membrane-localized enzymes are coloured dark green in the image. First, dihydroxyacetone phosphate (or glycerone phosphate) from glycolysis is used by the cytosolic enzyme glycerol-3-phosphate dehydrogenase [NAD(+)] to synthesize sn-glycerol 3-phosphate. Second, the mitochondrial outer membrane enzyme glycerol-3-phosphate acyltransferase esterifies an acyl-group to the sn-1 position of sn-glycerol 3-phosphate to form 1-acyl-sn-glycerol 3-phosphate (lysophosphatidic acid or LPA). Third, the enzyme 1-acyl-sn-glycerol-3-phosphate acyltransferase converts LPA into phosphatidic acid (PA or 1,2-diacyl-sn-glycerol 3-phosphate) by esterifying an acyl-group to the sn-2 position of the glycerol backbone. PA is then transferred to the inner mitochondrial membrane to continue cardiolipin synthesis. Fourth, magnesium-dependent phosphatidate cytidylyltransferase catalyzes the conversion of PA into CDP-diacylglycerol. Fifth, CDP-diacylglycerol--glycerol-3-phosphate 3-phosphatidyltransferase synthesizes phosphatidylglycerophosphate (PGP). Sixth, phosphatidylglycerophosphatase and protein-tyrosine phosphatase dephosphorylates PGP to form phosphatidylglycerol (PG). Last, cardiolipin synthase catalyzes the synthesis of cardiolipin by transferring a phosphatidyl group from a second CDP-diacylglycerol to PG. It requires a divalent metal cation cofactor.

## References
PMID 15057822, PMID 22673903, PMID 15489334, PMID 15632090